Organism: Bos taurus
Category: Metabolic
Propagated by homology from PW038200

Summary
A triglyceride (TG, triacylglycerol, TAG, or triacylglyceride) is an ester derived from glycerol and three fatty acids. Triglycerides are the main constituents of body fat in humans and other animals, as well as vegetable fat. They are also present in the blood to enable the bidirectional transference of adipose fat and blood glucose from the liver, and are a major component of human skin oils (Wikipedia). De novo biosynthesis of triglycerides is also known as the phosphatidic acid pathway, and it is mainly associated with the liver and adipose tissue. All membrane-localized enzymes are coloured dark green in the image. First, dihydroxyacetone phosphate (or glycerone phosphate) from glycolysis is used by the cytosolic enzyme glycerol-3-phosphate dehydrogenase [NAD(+)] to synthesize sn-glycerol 3-phosphate. Second, the mitochondrial outer membrane enzyme glycerol-3-phosphate acyltransferase esterifies an acyl-group to the sn-1 position of sn-glycerol 3-phosphate to form 1-acyl-sn-glycerol 3-phosphate (lysophosphatidic acid or LPA). The next three steps are localized to the endoplasmic reticulum membrane. The enzyme 1-acyl-sn-glycerol-3-phosphate acyltransferase converts LPA into phosphatidic acid (1,2-diacyl-sn-glycerol 3-phosphate) by esterifying an acyl-group to the sn-2 position of the glycerol backbone. Next, magnesium-dependent phosphatidate phosphatase catalyzes the conversion of phosphatidic acid into diacylglycerol. Last, the enzyme diacylglycerol O-acyltransferase synthesizes triacylglycerol from diacylglycerol and a fatty acyl-CoA.

Reactions
1. NADH + Dihydroxyacetone phosphate + Hydrogen Ion => NAD + Glycerol 3-phosphate; enzyme: Glycerol-3-phosphate dehydrogenase [NAD(+)], cytoplasmic (GPD1)
2. Octanoyl-CoA + Glycerol 3-phosphate => Coenzyme A + LPA(8:0/0:0); enzyme: Dihydroxyacetone phosphate acyltransferase (GNPAT)
3. Transport: LPA(8:0/0:0) [Mitochondrial Outer Membrane] => LPA(8:0/0:0) [Endoplasmic Reticulum Membrane]
4. LPA(8:0/0:0) + Nonadecanoyl-CoA => Coenzyme A + PA(8:0/19:0); enzyme: 1-acyl-sn-glycerol-3-phosphate acyltransferase alpha (AGPAT1)
5. Water + PA(8:0/19:0) => DG(8:0/19:0/0:0) + Phosphate; enzyme: Lipin 1 (LPIN1)
6. Isoheptadecanoyl-CoA + DG(8:0/19:0/0:0) => Coenzyme A + TG(8:0/19:0/i-17:0); enzyme: Diacylglycerol O-acyltransferase 1 (DGAT1)

Linked pathways
Glycolysis via Dihydroxyacetone phosphate

Proteins
Glycerol-3-phosphate dehydrogenase [NAD(+)], cytoplasmic (GPD1, Q5EA88); Dihydroxyacetone phosphate acyltransferase (GNPAT, A4IF87); Lipin 1 (LPIN1, E1BPE8); Diacylglycerol O-acyltransferase 1 (DGAT1, Q8MK44); 1-acyl-sn-glycerol-3-phosphate acyltransferase alpha (AGPAT1, Q95JH2)

Metabolites
Coenzyme A; DG(8:0/19:0/0:0); Dihydroxyacetone phosphate; Glycerol 3-phosphate; Hydrogen Ion; Isoheptadecanoyl-CoA; LPA(8:0/0:0); NAD; NADH; Nonadecanoyl-CoA; Octanoyl-CoA; PA(8:0/19:0); Phosphate; TG(8:0/19:0/i-17:0); Water

References
PMID 8944226

Pathway: De Novo Triacylglycerol Biosynthesis TG(8:0/19:0/i-17:0) (SMP0110193, PW111236)